One subsystem of Path2Models BMID000000141326, a genome-scale metabolic model of Streptococcus pneumoniae (strain ATCC 700669 / Spain 23F-1): 3 reactions and 1 gene.
The model assigns no subsystems; reactions are grouped by the KEGG pathway of their KEGG reaction, so a group may be only a fragment of its pathway. Arrows are two-way because the pipeline did not curate directions.

1. R07889, EC 4.2.1.17, 4.2.1.74
   H2O + OPC8-trans-2-enoyl-CoA <-> OPC8-3-hydroxyacyl-CoA  (intracellular)
   Genes: MetaCyc_GJFJ_384_MONOMER

2. R07893, EC 4.2.1.17, 4.2.1.74
   H2O + OPC6-trans-2-enoyl-CoA <-> OPC6-3-hydroxyacyl-CoA  (intracellular)
   Genes: MetaCyc_GJFJ_384_MONOMER

3. R07897, EC 4.2.1.17, 4.2.1.74
   H2O + OPC4-trans-2-enoyl-CoA <-> OPC4-3-hydroxyacyl-CoA  (intracellular)
   Genes: MetaCyc_GJFJ_384_MONOMER

Subsystem: alpha-Linolenic acid metabolism